De Novo Triacylglycerol Biosynthesis TG(10:0/i-22:0/15:0) (SMP0159039)

Organism: Bos taurus
Category: Metabolite Pathway / Metabolic
Propagated by homology from SMP0032355

Description:
A triglyceride (TG, triacylglycerol, TAG, or triacylglyceride) is an ester derived from glycerol and three fatty acids. Triglycerides are the main constituents of body fat in humans and other animals, as well as vegetable fat. They are also present in the blood to enable the bidirectional transference of adipose fat and blood glucose from the liver, and are a major component of human skin oils. (Wikipedia) De novo biosynthesis of triglycerides is also known as the phosphatidic acid pathway, and it is mainly associated with the liver and adipose tissue. All membrane-localized enzymes are coloured dark green in the image. First, dihydroxyacetone phosphate (or glycerone phosphate) from glycolysis is used by the cytosolic enzyme glycerol-3-phosphate dehydrogenase [NAD(+)] to synthesize sn-glycerol 3-phosphate. Second, the mitochondrial outer membrane enzyme glycerol-3-phosphate acyltransferase esterifies an acyl-group to the sn-1 position of sn-glycerol 3-phosphate to form 1-acyl-sn-glycerol 3-phosphate (lysophosphatidic acid or LPA). The next three steps are localized to the endoplasmic reticulum membrane. The enzyme 1-acyl-sn-glycerol-3-phosphate acyltransferase converts LPA into phosphatidic acid (1,2-diacyl-sn-glycerol 3-phosphate) by esterifying an acyl-group to the sn-2 position of the glycerol backbone. Next, magnesium-dependent phosphatidate phosphatase catalyzes the conversion of phosphatidic acid into diacylglycerol. Last, the enzyme diacylglycerol O-acyltransferase synthesizes triacylglycerol from diacylglycerol and a fatty acyl-CoA.

Proteins:
Glycerol-3-phosphate dehydrogenase [NAD(+)], cytoplasmic (GPD1, Q5EA88)

Metabolites:
Coenzyme A; Decanoyl-CoA; DG(10:0/i-22:0/0:0); Dihydroxyacetone phosphate; Glycerol 3-phosphate; Hydrogen Ion; Isodocosanoyl-CoA; LysoPA(10:0/0:0); NAD; NADH; PA(10:0/i-22:0); Pentadecanoyl-CoA; Phosphate; TG(10:0/i-22:0/15:0); Water

Reactions among these elements:
1. Dihydroxyacetone phosphate + NADH => Glycerol 3-phosphate + NAD; catalysed by Glycerol-3-phosphate dehydrogenase [NAD(+)], cytoplasmic (GPD1)
2. Decanoyl-CoA + Glycerol 3-phosphate => Coenzyme A + LysoPA(10:0/0:0); catalysed by Glycerol-3-phosphate acyltransferase (GNPAT), glycerol-3-phosphate acyltransferase
3. LysoPA(10:0/0:0) + Isodocosanoyl-CoA => Coenzyme A + PA(10:0/i-22:0); catalysed by 1-Acyl-sn-glycerol-3-phosphate acyltransferase (AGPAT1)
4. PA(10:0/i-22:0) + Water => DG(10:0/i-22:0/0:0) + Phosphate; catalysed by Phosphatidate phosphatase
5. DG(10:0/i-22:0/0:0) + Pentadecanoyl-CoA => TG(10:0/i-22:0/15:0) + Coenzyme A; catalysed by Diacylglycerol O-acyltransferase

References:
PMID 16305752, PMID 16276094, PMID 11860120, PMID 19393038, PMID 11827942, PMID 12077321